One subsystem of m9-EX_glyc_e:5.0-deletion_Ar2Context_Model (extrevaro/e-merlin), a genome-scale metabolic model of Escherichia coli str. K-12 substr. MG1655: 10 reactions and 9 genes.
The model file names no subsystems; reactions are grouped by the subsystem or pathway that their identifiers have in BiGG, VMH, KEGG or MetaCyc, so a group may be only a fragment of its pathway.

reaction | equation | compartment | EC | gene rule | PMID
Phosphoribosylpyrophosphate synthetase | ATP C10H12N5O13P3 + Alpha-D-Ribose 5-phosphate ⇌ AMP C10H12N5O7P + H+ + 5-Phospho-alpha-D-ribose 1-diphosphate | cytosol | 2.7.6.1 | prs [b1207] | -
ATP phosphoribosyltransferase | ATP C10H12N5O13P3 + 5-Phospho-alpha-D-ribose 1-diphosphate → Diphosphate + 1-(5-Phosphoribosyl)-ATP | cytosol | 2.4.2.17 | hisG [b2019] | -
Phosphoribosyl-ATP pyrophosphatase | H2O + 1-(5-Phosphoribosyl)-ATP → H+ + Diphosphate + 1-(5-Phosphoribosyl)-AMP | cytosol | 3.6.1.31 | hisI [b2026] | -
Phosphoribosyl-AMP cyclohydrolase | H2O + 1-(5-Phosphoribosyl)-AMP → 1-(5-Phosphoribosyl)-5-[(5-phosphoribosylamino)methylideneamino]imidazole-4-carboxamide | cytosol | 3.5.4.19 | hisI [b2026] | -
1-(5-phosphoribosyl)-5-[(5-phosphoribosylamino)methylideneamino)imidazole-4-carboxamide isomerase | 1-(5-Phosphoribosyl)-5-[(5-phosphoribosylamino)methylideneamino]imidazole-4-carboxamide ⇌ 5-[(5-phospho-1-deoxyribulos-1-ylamino)methylideneamino]-1-(5-phosphoribosyl)imidazole-4-carboxamide | cytosol | 5.3.1.16 | hisA [b2024] | -
Imidazole-glycerol-3-phosphate synthase | L-Glutamine + 5-[(5-phospho-1-deoxyribulos-1-ylamino)methylideneamino]-1-(5-phosphoribosyl)imidazole-4-carboxamide → 5-Amino-1-(5-Phospho-D-ribosyl)imidazole-4-carboxamide + L-Glutamate + D-erythro-1-(Imidazol-4-yl)glycerol 3-phosphate + H+ | cytosol | 2.4.2.-, 4.1.3.-, 4.3.2. | hisH [b2023] and hisF [b2025] | -
Imidazoleglycerol-phosphate dehydratase | D-erythro-1-(Imidazol-4-yl)glycerol 3-phosphate → H2O + 3-(Imidazol-4-yl)-2-oxopropyl phosphate | cytosol | 4.2.1.19 | hisB [b2022] | -
Histidinol-phosphate transaminase | L-Glutamate + 3-(Imidazol-4-yl)-2-oxopropyl phosphate → 2-Oxoglutarate + L-Histidinol phosphate | cytosol | 2.6.1.9 | hisC [b2021] | -
Histidinol-phosphatase | H2O + L-Histidinol phosphate → L-Histidinol + Phosphate | cytosol | 3.1.3.15 | hisB [b2022] | -
Histidinol dehydrogenase | H2O + L-Histidinol + 2 NAD+ → 3 H+ + L-Histidine + 2 NADH | cytosol | 1.1.1.23 | hisD [b2020] | -

Genes: hisG, hisD, hisB, hisC, hisH, hisF, hisI, hisA, prs

Subsystem: Histidine metabolism